De Novo Triacylglycerol Biosynthesis TG(20:0/15:0/18:1(11Z)) (SMP0152576, PW154245)

Organism: Bos taurus
Category: Metabolite Pathway / Metabolic
Propagated by homology from SMP0018891

Reactions among these elements:
1. Dihydroxyacetone phosphate + NADH => Glycerol 3-phosphate + NAD; catalyst: Glycerol-3-phosphate dehydrogenase [NAD(+)], cytoplasmic (GPD1)
2. Eicosanoyl-CoA + Glycerol 3-phosphate => Coenzyme A + LysoPA(20:0/0:0); catalyst: Glycerol-3-phosphate acyltransferase (GNPAT)
3. LysoPA(20:0/0:0) + Pentadecanoyl-CoA => Coenzyme A + PA(20:0/15:0); catalyst: 1-Acyl-sn-glycerol-3-phosphate acyltransferase (AGPAT1)
4. PA(20:0/15:0) + Water => DG(20:0/15:0/0:0) + Phosphate; catalyst: Phosphatidate phosphatase
5. DG(20:0/15:0/0:0) + cis-Vaccenoyl-CoA => TG(20:0/15:0/18:1(11Z)) + Coenzyme A; catalyst: Diacylglycerol O-acyltransferase

Proteins:
Glycerol-3-phosphate dehydrogenase [NAD(+)], cytoplasmic (GPD1, Q5EA88)

Metabolites:
cis-Vaccenoyl-CoA; Coenzyme A; DG(20:0/15:0/0:0); Dihydroxyacetone phosphate; Eicosanoyl-CoA; Glycerol 3-phosphate; Hydrogen Ion; LysoPA(20:0/0:0); NAD; NADH; PA(20:0/15:0); Pentadecanoyl-CoA; Phosphate; TG(20:0/15:0/18:1(11Z)); Water

Summary:
A triglyceride (TG, triacylglycerol, TAG, or triacylglyceride) is an ester derived from glycerol and three fatty acids. Triglycerides are the main constituents of body fat in humans and other animals, as well as vegetable fat. They are also present in the blood to enable the bidirectional transference of adipose fat and blood glucose from the liver, and are a major component of human skin oils. (Wikipedia) De novo biosynthesis of triglycerides is also known as the phosphatidic acid pathway, and it is mainly associated with the liver and adipose tissue. All membrane-localized enzymes are coloured dark green in the image. First, dihydroxyacetone phosphate (or glycerone phosphate) from glycolysis is used by the cytosolic enzyme glycerol-3-phosphate dehydrogenase [NAD(+)] to synthesize sn-glycerol 3-phosphate. Second, the mitochondrial outer membrane enzyme glycerol-3-phosphate acyltransferase esterifies an acyl-group to the sn-1 position of sn-glycerol 3-phosphate to form 1-acyl-sn-glycerol 3-phosphate (lysophosphatidic acid or LPA). The next three steps are localized to the endoplasmic reticulum membrane. The enzyme 1-acyl-sn-glycerol-3-phosphate acyltransferase converts LPA into phosphatidic acid (1,2-diacyl-sn-glycerol 3-phosphate) by esterifying an acyl-group to the sn-2 position of the glycerol backbone. Next, magnesium-dependent phosphatidate phosphatase catalyzes the conversion of phosphatidic acid into diacylglycerol. Last, the enzyme diacylglycerol O-acyltransferase synthesizes triacylglycerol from diacylglycerol and a fatty acyl-CoA.

References:
PMID 16305752, PMID 16276094, PMID 11860120, PMID 19393038, PMID 11827942, PMID 12077321